A KEGG organism pathway
Organism: Paremcibacter congregatus (Prokaryotes > Bacteria > Alphaproteobacteria > Paremcibacter) (part 8 of 8)
Genes are placed on KEGG's reference pathway by orthology. The organism may not use every step.

[Further reactions]
* sn-Glycerol 3-phosphate <=> 1-Acyl-sn-glycerol 3-phosphate. Acyl phosphate + sn-Glycerol 3-phosphate <=> 1-Acyl-sn-glycerol 3-phosphate + Orthophosphate (R12241, EC 2.3.1.275). Catalysed by acyl phosphate:glycerol-3-phosphate acyltransferase: plsY (FIV45_08610).
* 1,2-Diacyl-sn-glycerol <=> Phosphatidate. ATP + 1,2-Diacyl-sn-glycerol <=> ADP + Phosphatidate (R02240, EC 2.7.1.107). Catalysed by diacylglycerol kinase (ATP): FIV45_09315.
* N-Acetyl-D-glucosamine 6-phosphate <=> D-Glucosamine 6-phosphate. N-Acetyl-D-glucosamine 6-phosphate + H2O <=> D-Glucosamine 6-phosphate + Acetate (R02059, EC 3.5.1.25). Catalysed by N-acetylglucosamine-6-phosphate deacetylase: nagA (FIV45_02420), nagA (FIV45_17085).
* N-Acetyl-D-glucosamine 6-phosphate <=> N-Acetylmuramic acid 6-phosphate. (R)-Lactate + N-Acetyl-D-glucosamine 6-phosphate <=> N-Acetylmuramic acid 6-phosphate + H2O (R08555, EC 4.2.1.126). Catalysed by N-acetylmuramic acid 6-phosphate etherase: FIV45_17065.
* Phytic acid <=> D-myo-Inositol 1,2,4,5,6-pentakisphosphate. Phytic acid + H2O <=> D-myo-Inositol 1,2,4,5,6-pentakisphosphate + Orthophosphate (R03371, EC 3.1.3.8). Catalysed by 3-phytase: FIV45_03100.
* Globotriaosylceramide <=> Globoside. H2O + Globoside <=> N-Acetyl-D-galactosamine + Globotriaosylceramide (R05963, EC 3.2.1.52). Catalysed by hexosaminidase: FIV45_02350.
* GM3 <=> GM2. GM2 + H2O <=> GM3 + N-Acetyl-D-galactosamine (R06004, EC 3.2.1.52). Catalysed by hexosaminidase: FIV45_02350.
* CDP-diacylglycerol <=> Phosphatidylglycerophosphate. CDP-diacylglycerol + sn-Glycerol 3-phosphate <=> CMP + Phosphatidylglycerophosphate (R01801, EC 2.7.8.5). Catalysed by CDP-diacylglycerol---glycerol-3-phosphate 3-phosphatidyltransferase: pgsA (FIV45_09335).
* Phosphatidylglycerophosphate <=> Phosphatidylglycerol. Phosphatidylglycerophosphate + H2O <=> Phosphatidylglycerol + Orthophosphate (R02029, EC 3.1.3.27). Catalysed by phosphatidylglycerophosphatase A: FIV45_07415.
* D-Glucose 6-phosphate <=> D-Glucose. ATP + D-Glucose <=> ADP + D-Glucose 6-phosphate (R00299, EC 2.7.1.2). Catalysed by glucokinase: glk.
* D-Glucose 6-phosphate <=> D-Fructose 6-phosphate (R00771, EC 5.3.1.9). Catalysed by glucose-6-phosphate isomerase: FIV45_02345, FIV45_12115.
* D-Glucose 6-phosphate <=> 1D-myo-Inositol 3-phosphate (R07324, EC 5.5.1.4). Catalysed by myo-inositol-1-phosphate synthase: FIV45_13860.
* Lactosylceramide sulfate <=> Gangliotriaosylceramide-II3 sulfate. Gangliotriaosylceramide-II3 sulfate + H2O <=> Lactosylceramide sulfate + N-Acetyl-D-galactosamine (R12963, EC 3.2.1.52). Catalysed by hexosaminidase: FIV45_02350.
* Glutathione <=> Cys-Gly. Glutathione + H2O <=> Cys-Gly + L-Glutamate (R00494, EC 3.4.19.13). Catalysed by gamma-glutamyltranspeptidase / glutathione hydrolase: ggt (FIV45_03630), ggt (FIV45_11515), FIV45_11830, ggt (FIV45_13905).
* Cys-Gly <=> Glycine + L-Cysteine. Cys-Gly + H2O <=> L-Cysteine + Glycine (R00899, EC 3.4.11.1, 3.4.11.2). Catalysed by leucyl aminopeptidase: FIV45_03790, FIV45_07155; aminopeptidase N: pepN (FIV45_13015).
* Glutathione <=> (5-L-Glutamyl)-L-amino acid. Glutathione + L-Amino acid <=> Cys-Gly + (5-L-Glutamyl)-L-amino acid (R01262, EC 2.3.2.2). Catalysed by gamma-glutamyltranspeptidase / glutathione hydrolase: ggt, FIV45_11830.
* Glutathione <=> R-S-Glutathione. RX + Glutathione <=> Halide + R-S-Glutathione (R03522, EC 2.5.1.18). Catalysed by glutathione S-transferase: FIV45_01785, FIV45_02885, FIV45_04535, FIV45_12885, FIV45_15770.
* R-S-Glutathione <=> R-S-Cysteinylglycine. R-S-Glutathione + H2O <=> R-S-Cysteinylglycine + L-Glutamate (R03916, EC 2.3.2.2). Catalysed by gamma-glutamyltranspeptidase / glutathione hydrolase: ggt, FIV45_11830.
* R-S-Cysteinylglycine <=> S-Substituted L-cysteine. R-S-Cysteinylglycine + H2O <=> S-Substituted L-cysteine + Glycine (R04951, EC 3.4.11.1, 3.4.11.2). Catalysed by leucyl aminopeptidase: FIV45_03790, FIV45_07155; aminopeptidase N: pepN.
* Glutathione disulfide <=> Glutathione. 2 Glutathione + NADP+ <=> Glutathione disulfide + NADPH + H+ (R00115, EC 1.8.1.7). Catalysed by glutathione reductase (NADPH): gor (FIV45_07010).
* Glutathione disulfide <=> Glutathione. Hydrogen peroxide + 2 Glutathione <=> Glutathione disulfide + 2 H2O (R00274, EC 1.11.1.9). Catalysed by glutathione peroxidase: FIV45_15890.
* Glutathione disulfide <=> Glutathione. 2 Glutathione + ROOH <=> Glutathione disulfide + H2O + ROH (R12578, EC 1.11.1.27). Catalysed by glutaredoxin/glutathione-dependent peroxiredoxin: FIV45_13875.
* Nitroalkane <=> Nitrite. Ethylnitronate + Oxygen + Reduced FMN <=> Acetaldehyde + Nitrite + FMN + H2O (R00025, EC 1.13.12.16). Catalysed by nitronate monooxygenase: FIV45_10450.
* Peptide <=> L-Proline. Peptide + H2O <=> L-Proline + Peptide (R00135, EC 3.4.11.5). Catalysed by proline iminopeptidase: FIV45_08545, pip (FIV45_12285), pip (FIV45_17290).
* 4-Hydroxy-2-oxoglutarate <=> Glyoxylate. 4-Hydroxy-2-oxoglutarate <=> Pyruvate + Glyoxylate (R00470, EC 4.1.3.42). Catalysed by 2-dehydro-3-deoxyphosphogluconate aldolase / (4S)-4-hydroxy-2-oxoglutarate aldolase: eda, FIV45_02315.
* L-Asparagine <=> L-Aspartate. L-Asparagine + H2O <=> L-Aspartate + Ammonia (R00485, EC 3.5.1.1). Catalysed by L-asparaginase: FIV45_16200; L-asparaginase / beta-aspartyl-peptidase: FIV45_05295.
* L-Asparagine <=> L-Aspartate. ATP + L-Aspartate + L-Glutamine + H2O <=> AMP + Diphosphate + L-Asparagine + L-Glutamate (R00578, EC 6.3.5.4). Catalysed by asparagine synthase (glutamine-hydrolysing): FIV45_04020, FIV45_06910, FIV45_14255, FIV45_14265.
* ITP <=> IMP. ITP + H2O <=> IMP + Diphosphate (R00720, EC 3.6.1.66). Catalysed by XTP/dITP diphosphohydrolase: rdgB; nucleoside triphosphate diphosphatase: mazG.
* ITP <=> IDP. ATP + IDP <=> ADP + ITP (R00722, EC 2.7.4.6). Catalysed by nucleoside-diphosphate kinase: FIV45_07180.
* Ethanol <=> Acetaldehyde. Ethanol + NAD+ <=> Acetaldehyde + NADH + H+ (R00754, EC 1.1.1.1). Catalysed by S-(hydroxymethyl)glutathione dehydrogenase / alcohol dehydrogenase: FIV45_14110; alcohol dehydrogenase, propanol-preferring: FIV45_05355.
* D-Ribose <=> D-Ribose 5-phosphate. ATP + D-Ribose <=> ADP + D-Ribose 5-phosphate (R01051, EC 2.7.1.15). Catalysed by ribokinase: FIV45_04100, rbsK (FIV45_16890).
* O-Acetyl-L-homoserine <=> L-Homocysteine. O-Acetyl-L-homoserine + Hydrogen sulfide <=> L-Homocysteine + Acetate (R01287, EC 2.5.1.49). Catalysed by O-acetylhomoserine (thiol)-lyase: FIV45_13575.
* Acyl-[acyl-carrier protein] <=> trans-2,3-Dehydroacyl-[acyl-carrier protein]. Acyl-[acyl-carrier protein] + NADP+ <=> trans-2,3-Dehydroacyl-[acyl-carrier protein] + NADPH + H+ (R01404, EC 1.3.1.10). Catalysed by enoyl-[acyl-carrier protein] reductase I: fabI.
* Cob(I)alamin <=> Cobamide coenzyme. ATP + Cob(I)alamin <=> Triphosphate + Cobamide coenzyme (R01492, EC 2.5.1.17). Catalysed by cob(I)alamin adenosyltransferase: FIV45_15350; cob(I)alamin adenosyltransferase: cobO.
* Deoxycytidine <=> dCMP. dCMP + H2O <=> Deoxycytidine + Orthophosphate (R01664, EC 3.1.3.5). Catalysed by 5'/3'-nucleotidase: surE.
* Pyridoxal <=> Pyridoxamine. Pyridoxamine + H2O + Oxygen <=> Pyridoxal + Ammonia + Hydrogen peroxide (R01710, EC 1.4.3.5). Catalysed by pyridoxamine 5'-phosphate oxidase: pdxH.
* Pyridoxal <=> Pyridoxine. Pyridoxine + Oxygen <=> Pyridoxal + Hydrogen peroxide (R01711, EC 1.4.3.5). Catalysed by pyridoxamine 5'-phosphate oxidase: pdxH.
* (R)-S-Lactoylglutathione <=> (R)-Lactate. (R)-S-Lactoylglutathione + H2O <=> Glutathione + (R)-Lactate (R01736, EC 3.1.2.6). Catalysed by hydroxyacylglutathione hydrolase: FIV45_02000, FIV45_14840.
* O-Acetyl-L-homoserine <=> L-Homoserine. Acetyl-CoA + L-Homoserine <=> CoA + O-Acetyl-L-homoserine (R01776, EC 2.3.1.31). Catalysed by homoserine O-acetyltransferase/O-succinyltransferase: FIV45_15540.
* D-Glucosamine <=> D-Glucosamine 6-phosphate. ATP + D-Glucosamine <=> ADP + D-Glucosamine 6-phosphate (R01961, EC 2.7.1.8). Catalysed by glucosamine kinase: FIV45_02410, FIV45_17090.
* O-Acetyl-L-homoserine <=> L-Homocysteine. O-Acetyl-L-homoserine + Thiosulfate + Thioredoxin + H+ <=> L-Homocysteine + Sulfite + Thioredoxin disulfide + Acetate (R02026). Catalysed by O-acetylhomoserine (thiol)-lyase: FIV45_13575.
* Imidazole-4-acetaldehyde <=> Imidazole-4-acetate. Imidazole-4-acetaldehyde + NAD+ + H2O <=> Imidazole-4-acetate + NADH + H+ (R04065, EC 1.2.1.3). Catalysed by aldehyde dehydrogenase (NAD+): FIV45_04120.
* Nicotinamide-beta-riboside <=> Nicotinamide. Nicotinamide-beta-riboside + Orthophosphate <=> Nicotinamide + alpha-D-Ribose 1-phosphate (R02294, EC 2.4.2.1). Catalysed by purine-nucleoside phosphorylase: FIV45_04105, FIV45_10520.
* Nicotinamide-beta-riboside <=> Nicotinamide D-ribonucleotide. Nicotinamide D-ribonucleotide + H2O <=> Nicotinamide-beta-riboside + Orthophosphate (R02323, EC 3.1.3.5). Catalysed by 5'/3'-nucleotidase: surE.
* Nicotinamide D-ribonucleotide <=> NAD+. NAD+ + H2O <=> AMP + Nicotinamide D-ribonucleotide (R00103, EC 3.6.1.22, 3.6.1.9). Catalysed by NAD+ diphosphatase: nudC; nucleoside triphosphate diphosphatase: mazG.
* Nicotinamide D-ribonucleotide <=> NAD+. ATP + Nicotinamide D-ribonucleotide <=> Diphosphate + NAD+ (R00137, EC 2.7.7.18). Catalysed by nicotinate-nucleotide adenylyltransferase: FIV45_15650.
* Nicotinamide D-ribonucleotide <=> Nicotinate D-ribonucleotide. Nicotinamide D-ribonucleotide + H2O <=> Nicotinate D-ribonucleotide + Ammonia (R02322, EC 3.5.1.42). Catalysed by nicotinamide-nucleotide amidase: FIV45_07410.
* Deoxycytidine <=> Deoxyuridine. Deoxycytidine + H2O <=> Deoxyuridine + Ammonia (R02485, EC 3.5.4.5). Catalysed by cytidine deaminase: FIV45_04050.
* Deoxyuridine <=> dUMP. ATP + Deoxyuridine <=> ADP + dUMP (R02099, EC 2.7.1.21). Catalysed by thymidine kinase: FIV45_04060.
* Deoxyuridine <=> dUMP. dUMP + H2O <=> Deoxyuridine + Orthophosphate (R02102, EC 3.1.3.5). Catalysed by 5'/3'-nucleotidase: surE.
* Deoxyuridine <=> Uracil. Deoxyuridine + Orthophosphate <=> Uracil + 2-Deoxy-D-ribose 1-phosphate (R02484, EC 2.4.2.4, 2.4.2.1). Catalysed by thymidine phosphorylase: deoA, FIV45_11600; purine-nucleoside phosphorylase: FIV45_04105, FIV45_10520.
* (R)-Lactaldehyde <=> Methylglyoxal. (R)-Lactaldehyde + NAD+ <=> Methylglyoxal + NADH + H+ (R02527, EC 1.1.1.79). Catalysed by glyoxylate/hydroxypyruvate reductase: FIV45_07685.
* (R)-S-Lactoylglutathione <=> Methylglyoxal. (R)-S-Lactoylglutathione <=> Glutathione + Methylglyoxal (R02530, EC 4.4.1.5). Catalysed by lactoylglutathione lyase: FIV45_02910, gloA (FIV45_10735).
* beta-D-Fructose 6-phosphate <=> alpha-D-Glucose 6-phosphate. alpha-D-Glucose 6-phosphate <=> beta-D-Fructose 6-phosphate (R02740, EC 5.3.1.9). Catalysed by glucose-6-phosphate isomerase: FIV45_02345, FIV45_12115.
* 2-Deoxy-D-ribose 1-phosphate <=> 2-Deoxy-D-ribose 5-phosphate (R02749, EC 5.4.2.7). Catalysed by phosphopentomutase: FIV45_04110.
* 2-Deoxy-D-ribose 5-phosphate <=> D-Glyceraldehyde 3-phosphate. 2-Deoxy-D-ribose 5-phosphate <=> D-Glyceraldehyde 3-phosphate + Acetaldehyde (R01066, EC 4.1.2.4). Catalysed by deoxyribose-phosphate aldolase: deoC (FIV45_04115).
* 2-Deoxy-D-ribose 5-phosphate <=> Deoxyribose. 2-Deoxy-D-ribose 5-phosphate + ADP <=> Deoxyribose + ATP (R02750, EC 2.7.1.15). Catalysed by ribokinase: FIV45_04100, rbsK.
* 3-Oxoacyl-[acyl-carrier protein] <=> (3R)-3-Hydroxyacyl-[acyl-carrier protein]. (3R)-3-Hydroxyacyl-[acyl-carrier protein] + NADP+ <=> 3-Oxoacyl-[acyl-carrier protein] + NADPH + H+ (R02767, EC 1.1.1.100). Catalysed by 3-oxoacyl-[acyl-carrier protein] reductase: FIV45_05065, fabG.
* (3R)-3-Hydroxyacyl-[acyl-carrier protein] <=> trans-2,3-Dehydroacyl-[acyl-carrier protein]. (3R)-3-Hydroxyacyl-[acyl-carrier protein] <=> trans-2,3-Dehydroacyl-[acyl-carrier protein] + H2O (R10208, EC 4.2.1.59). Catalysed by 3-hydroxyacyl-[acyl-carrier-protein] dehydratase: fabZ.
* UDP-N-acetylmuramoyl-L-alanyl-gamma-D-glutamyl-L-lysine <=> UDPMurNAc(oyl-L-Ala-D-gamma-Glu-L-Lys-D-Ala-D-Ala). ATP + UDP-N-acetylmuramoyl-L-alanyl-gamma-D-glutamyl-L-lysine + D-Alanyl-D-alanine <=> ADP + Orthophosphate + UDPMurNAc(oyl-L-Ala-D-gamma-Glu-L-Lys-D-Ala-D-Ala) (R04573, EC 6.3.2.10). Catalysed by UDP-N-acetylmuramoyl-tripeptide--D-alanyl-D-alanine ligase: FIV45_04340.
* UDPMurNAc(oyl-L-Ala-D-gamma-Glu-L-Lys-D-Ala-D-Ala) <=> MurAc(oyl-L-Ala-D-gamma-Glu-L-Lys-D-Ala-D-Ala)-diphospho-undecaprenol. UDPMurNAc(oyl-L-Ala-D-gamma-Glu-L-Lys-D-Ala-D-Ala) + di-trans,poly-cis-Undecaprenyl phosphate <=> UMP + MurAc(oyl-L-Ala-D-gamma-Glu-L-Lys-D-Ala-D-Ala)-diphospho-undecaprenol (R05629, EC 2.7.8.13). Catalysed by phospho-N-acetylmuramoyl-pentapeptide-transferase: FIV45_04345.
* MurAc(oyl-L-Ala-D-gamma-Glu-L-Lys-D-Ala-D-Ala)-diphospho-undecaprenol <=> Undecaprenyl-diphospho-N-acetylmuramoyl-(N-acetylglucosamine)-L-alanyl-gamma-D-glutamyl-L-lysyl-D-alanyl-D-alanine. MurAc(oyl-L-Ala-D-gamma-Glu-L-Lys-D-Ala-D-Ala)-diphospho-undecaprenol + UDP-N-acetyl-alpha-D-glucosamine <=> Undecaprenyl-diphospho-N-acetylmuramoyl-(N-acetylglucosamine)-L-alanyl-gamma-D-glutamyl-L-lysyl-D-alanyl-D-alanine + UDP (R05662, EC 2.4.1.227). Catalysed by UDP-N-acetylglucosamine--N-acetylmuramyl-(pentapeptide) pyrophosphoryl-undecaprenol N-acetylglucosamine transferase: murG.
* XTP <=> Xanthosine 5'-phosphate. XTP + H2O <=> Xanthosine 5'-phosphate + Diphosphate (R02720, EC 3.6.1.66). Catalysed by XTP/dITP diphosphohydrolase: rdgB.
* Pantetheine <=> Pantetheine 4'-phosphate. ATP + Pantetheine <=> ADP + Pantetheine 4'-phosphate (R02971, EC 2.7.1.33). Catalysed by type III pantothenate kinase: FIV45_10870.
* Leukotriene B4 <=> Leukotriene A4. Leukotriene A4 + H2O <=> Leukotriene B4 (R03057, EC 3.3.2.6). Catalysed by leukotriene-A4 hydrolase: FIV45_00195.
* UDP-N-acetylmuramoyl-L-alanine <=> UDP-N-acetylmuramate. ATP + UDP-N-acetylmuramate + L-Alanine <=> ADP + Orthophosphate + UDP-N-acetylmuramoyl-L-alanine (R03193, EC 6.3.2.8). Catalysed by UDP-N-acetylmuramate--alanine ligase: FIV45_04360.
* 4-Trimethylammoniobutanal <=> 4-Trimethylammoniobutanoate. 4-Trimethylammoniobutanal + NAD+ + H2O <=> 4-Trimethylammoniobutanoate + NADH + H+ (R03283, EC 1.2.1.3). Catalysed by aldehyde dehydrogenase (NAD+): FIV45_04120.
* 2',3'-Cyclic AMP <=> 3'-AMP. 2',3'-Cyclic AMP + H2O <=> 3'-AMP (R03537, EC 3.1.4.16). Catalysed by 2',3'-cyclic-nucleotide 2'-phosphodiesterase: FIV45_05185.
* 3'-AMP <=> Adenosine. 3'-AMP + H2O <=> Adenosine + Orthophosphate (R01562, EC 3.1.3.6). Catalysed by 5'/3'-nucleotidase: surE.
* 2',3'-Cyclic UMP <=> 3'-UMP. 2',3'-Cyclic UMP + H2O <=> 3'-UMP (R03538, EC 3.1.4.16). Catalysed by 2',3'-cyclic-nucleotide 2'-phosphodiesterase: FIV45_05185.
* 3'-UMP <=> Uridine. 3'-UMP + H2O <=> Uridine + Orthophosphate (R01877, EC 3.1.3.6). Catalysed by 5'/3'-nucleotidase: surE.
* Carbamate <=> Carbamoyl phosphate. ATP + Carbamate <=> ADP + Carbamoyl phosphate (R01395, EC 6.3.5.5). Catalysed by carbamoyl-phosphate synthase large subunit: carB; carbamoyl-phosphate synthase small subunit: carA.
* D-Allose 6-phosphate <=> D-Allulose 6-phosphate (R09030, EC 5.3.1.6). Catalysed by ribose 5-phosphate isomerase B: rpiB.
* L-Selenocysteine <=> L-Alanine + Hydrogen selenide. L-Selenocysteine + Reduced acceptor <=> Hydrogen selenide + L-Alanine + Acceptor (R03599, EC 4.4.1.16). Catalysed by cysteine desulfurase / selenocysteine lyase: FIV45_18025.
* Glutaminyl-tRNA <=> L-Glutamyl-tRNA(Gln). Glutaminyl-tRNA + L-Glutamate + Orthophosphate + ADP <=> L-Glutamyl-tRNA(Gln) + L-Glutamine + ATP + H2O (R03905, EC 6.3.5.7). Catalysed by aspartyl-tRNA(Asn)/glutamyl-tRNA(Gln) amidotransferase subunit A: gatA (FIV45_09525); aspartyl-tRNA(Asn)/glutamyl-tRNA(Gln) amidotransferase subunit B: gatB (FIV45_09520); aspartyl-tRNA(Asn)/glutamyl-tRNA(Gln) amidotransferase subunit C: gatC (FIV45_09530).
* 2',3'-Cyclic CMP <=> 3'-CMP. 2',3'-Cyclic CMP + H2O <=> 3'-CMP (R03929, EC 3.1.4.16). Catalysed by 2',3'-cyclic-nucleotide 2'-phosphodiesterase: FIV45_05185.
* 3'-CMP <=> Cytidine. 3'-CMP + H2O <=> Cytidine + Orthophosphate (R02370, EC 3.1.3.6). Catalysed by 5'/3'-nucleotidase: surE.
* 3-Hydroxyisovaleryl-CoA <=> 3-Methylcrotonyl-CoA. 3-Hydroxyisovaleryl-CoA <=> 3-Methylcrotonyl-CoA + H2O (R04137, EC 4.2.1.17). Catalysed by enoyl-CoA hydratase: FIV45_18350; 3-hydroxyacyl-CoA dehydrogenase / enoyl-CoA hydratase / 3-hydroxybutyryl-CoA epimerase: FIV45_15515.
* Globoside <=> alpha-D-Galactosyl-(1->4)-beta-D-galactosyl-(1->4)-beta-D-glucosyl-(1<->1)-ceramide. alpha-D-Galactosyl-(1->4)-beta-D-galactosyl-(1->4)-beta-D-glucosyl-(1<->1)-ceramide + N-Acetyl-D-galactosamine <=> Globoside + H2O (R04184, EC 3.2.1.52). Catalysed by hexosaminidase: FIV45_02350.
* (2S,3S)-3-Hydroxy-2-methylbutanoyl-CoA <=> 2-Methylacetoacetyl-CoA. (2S,3S)-3-Hydroxy-2-methylbutanoyl-CoA + NAD+ <=> 2-Methylacetoacetyl-CoA + NADH + H+ (R04203, EC 1.1.1.35). Catalysed by 3-hydroxyacyl-CoA dehydrogenase / enoyl-CoA hydratase / 3-hydroxybutyryl-CoA epimerase: FIV45_15515.
* (2S,3S)-3-Hydroxy-2-methylbutanoyl-CoA <=> 2-Methylbut-2-enoyl-CoA. (2S,3S)-3-Hydroxy-2-methylbutanoyl-CoA <=> 2-Methylbut-2-enoyl-CoA + H2O (R04204, EC 4.2.1.17). Catalysed by enoyl-CoA hydratase: FIV45_18350; 3-hydroxyacyl-CoA dehydrogenase / enoyl-CoA hydratase / 3-hydroxybutyryl-CoA epimerase: FIV45_15515.
* 2-Methylbut-2-enoyl-CoA <=> (S)-2-Methylbutanoyl-CoA. (S)-2-Methylbutanoyl-CoA + Acceptor <=> 2-Methylbut-2-enoyl-CoA + Reduced acceptor (R03172, EC 1.3.8.7). Catalysed by acyl-CoA dehydrogenase: FIV45_13985.
* N-Acetyl-D-galactosaminyl-(N-acetylneuraminyl)-D-galactosyl-D-glucosylceramide <=> GM3. N-Acetyl-D-galactosaminyl-(N-acetylneuraminyl)-D-galactosyl-D-glucosylceramide + H2O <=> GM3 + N-Acetyl-D-galactosamine (R04586, EC 3.2.1.52). Catalysed by hexosaminidase: FIV45_02350.
* 3-(3-Hydroxyphenyl)propanoic acid <=> 3-(2,3-Dihydroxyphenyl)propanoate. 3-(3-Hydroxyphenyl)propanoic acid + Oxygen + NADH + H+ <=> 3-(2,3-Dihydroxyphenyl)propanoate + H2O + NAD+ (R06786, EC 1.14.13.127). Catalysed by 3-(3-hydroxy-phenyl)propionate hydroxylase: FIV45_11870, FIV45_16025.
* 5-Hydroxyindoleacetaldehyde <=> 5-Hydroxyindoleacetate. 5-Hydroxyindoleacetaldehyde + NAD+ + H2O <=> 5-Hydroxyindoleacetate + H+ + NADH (R04903, EC 1.2.1.3). Catalysed by aldehyde dehydrogenase (NAD+): FIV45_04120.
* 5-Hydroxykynurenamine <=> 5-Hydroxykynurenine. 5-Hydroxykynurenamine + CO2 <=> 5-Hydroxykynurenine (R04909, EC 4.1.1.28). Catalysed by aromatic-L-amino-acid/L-tryptophan decarboxylase: FIV45_05520.
* L-Selenocystathionine <=> Selenohomocysteine. L-Selenocystathionine + H2O <=> Selenohomocysteine + Ammonia + Pyruvate (R04941, EC 4.4.1.13). Catalysed by cysteine-S-conjugate beta-lyase: metC.
* L-Selenomethionine <=> Methaneselenol. L-Selenomethionine + H2O <=> Methaneselenol + Ammonia + 2-Oxobutanoate (R04770, EC 4.4.1.11). Catalysed by methionine-gamma-lyase: megL.
* L-Selenomethionine <=> Selenomethionyl-tRNA(Met). ATP + L-Selenomethionine + tRNA(Met) <=> AMP + Diphosphate + Selenomethionyl-tRNA(Met) (R04773, EC 6.1.1.10). Catalysed by methionyl-tRNA synthetase: FIV45_08145.
* GA2 <=> Lactosylceramide. GA2 + H2O <=> Lactosylceramide + N-Acetyl-D-galactosamine (R03492, EC 3.2.1.52). Catalysed by hexosaminidase: FIV45_02350.
* 2',3'-Cyclic GMP <=> Guanosine 3'-phosphate. 2',3'-Cyclic GMP + H2O <=> Guanosine 3'-phosphate (R05135, EC 3.1.4.16). Catalysed by 2',3'-cyclic-nucleotide 2'-phosphodiesterase: FIV45_05185.
* Guanosine 3'-phosphate <=> Guanosine. Guanosine 3'-phosphate + H2O <=> Guanosine + Orthophosphate (R02148, EC 3.1.3.6). Catalysed by 5'/3'-nucleotidase: surE.
* trans-3-Chloroacrylic acid <=> trans-3-Chloroallyl aldehyde. trans-3-Chloroallyl aldehyde + H2O <=> trans-3-Chloroacrylic acid + 2 H+ (R05237, EC 1.2.1.3). Catalysed by aldehyde dehydrogenase (NAD+): FIV45_04120.
* trans-3-Chloroallyl aldehyde <=> trans-3-Chloro-2-propene-1-ol. trans-3-Chloro-2-propene-1-ol + NAD+ <=> trans-3-Chloroallyl aldehyde + NADH + H+ (R05233, EC 1.1.1.1). Catalysed by S-(hydroxymethyl)glutathione dehydrogenase / alcohol dehydrogenase: FIV45_14110; alcohol dehydrogenase, propanol-preferring: FIV45_05355.
* cis-3-Chloroacrylic acid <=> cis-3-Chloroallyl aldehyde. cis-3-Chloroallyl aldehyde + H2O <=> cis-3-Chloroacrylic acid + 2 H+ (R05238, EC 1.2.1.3). Catalysed by aldehyde dehydrogenase (NAD+): FIV45_04120.
* cis-3-Chloroallyl aldehyde <=> cis-3-Chloro-2-propene-1-ol. cis-3-Chloro-2-propene-1-ol + NAD+ <=> cis-3-Chloroallyl aldehyde + NADH + H+ (R05234, EC 1.1.1.1). Catalysed by S-(hydroxymethyl)glutathione dehydrogenase / alcohol dehydrogenase: FIV45_14110; alcohol dehydrogenase, propanol-preferring: FIV45_05355.
* Chloroacetic acid <=> Chloroacetaldehyde. Chloroacetaldehyde + NAD+ + H2O <=> Chloroacetic acid + NADH + H+ (R05286, EC 1.2.1.3). Catalysed by aldehyde dehydrogenase (NAD+): FIV45_04120.
* L-Allothreonine <=> Glycine. L-Allothreonine <=> Glycine + Acetaldehyde (R06171, EC 4.1.2.48). Catalysed by threonine aldolase: ltaE.
* 2-Fluorobenzoate <=> 2-Fluorocyclohexadiene-cis,cis-1,2-diol-1-carboxylate. 2-Fluorobenzoate + NADH + H+ + Oxygen <=> 2-Fluorocyclohexadiene-cis,cis-1,2-diol-1-carboxylate + NAD+ (R08100, EC 1.14.12.10). Catalysed by benzoate/toluate 1,2-dioxygenase subunit beta: FIV45_05075.
* 3-Fluorobenzoate <=> 5-Fluorocyclohexadiene-cis,cis-1,2-diol-1-carboxylate. 3-Fluorobenzoate + NADH + H+ + Oxygen <=> 5-Fluorocyclohexadiene-cis,cis-1,2-diol-1-carboxylate + NAD+ (R08109, EC 1.14.12.10). Catalysed by benzoate/toluate 1,2-dioxygenase subunit beta: FIV45_05075.
* 4-Fluorobenzoate <=> 4-Fluorocyclohexadiene-cis,cis-1,2-diol-1-carboxylate. 4-Fluorobenzoate + NADH + H+ + Oxygen <=> 4-Fluorocyclohexadiene-cis,cis-1,2-diol-1-carboxylate + NAD+ (R08110, EC 1.14.12.10). Catalysed by benzoate/toluate 1,2-dioxygenase subunit beta: FIV45_05075.
* 1D-chiro-Inositol <=> 1-Keto-D-chiro-inositol. 1D-chiro-Inositol + NAD+ <=> 1-Keto-D-chiro-inositol + NADH + H+ (R09951, EC 1.1.1.369). Catalysed by myo-inositol 2-dehydrogenase / D-chiro-inositol 1-dehydrogenase: iolG.
* Linamarin <=> Acetone cyanohydrin. Linamarin + H2O <=> Acetone cyanohydrin + beta-D-Glucose (R10040, EC 3.2.1.21). Catalysed by beta-glucosidase: bglX, FIV45_11845; beta-glucosidase: FIV45_02990.
* Biotin sulfoxide <=> Biotin. Biotin sulfoxide + NADPH + H+ <=> Biotin + NADP+ + H2O (R10127, EC 1.-.-.-). Catalysed by biotin/methionine sulfoxide reductase: FIV45_05990.
* 2-Aminoethylphosphonate <=> (2-Amino-1-hydroxyethyl)phosphonate. 2-Aminoethylphosphonate + 2-Oxoglutarate + Oxygen <=> (2-Amino-1-hydroxyethyl)phosphonate + Succinate + CO2 (R10724, EC 1.14.11.46). Catalysed by 2-aminoethylphosphonate dioxygenase: FIV45_14930.
* (S)-2-Aminobutanoate <=> 2-Oxobutanoate. (S)-2-Aminobutanoate + 2-Oxoglutarate <=> 2-Oxobutanoate + L-Glutamate (R10991, EC 2.6.1.42). Catalysed by branched-chain amino acid aminotransferase: FIV45_02630, FIV45_07975, FIV45_10210, FIV45_17465.
* (S)-2-Aminobutanoate <=> gamma-L-Glutamyl-L-2-aminobutyrate. ATP + L-Glutamate + (S)-2-Aminobutanoate <=> ADP + Orthophosphate + gamma-L-Glutamyl-L-2-aminobutyrate (R10993, EC 6.3.2.2). Catalysed by glutamate---cysteine ligase: FIV45_01510.
* gamma-L-Glutamyl-L-2-aminobutyrate <=> Ophthalmate. ATP + gamma-L-Glutamyl-L-2-aminobutyrate + Glycine <=> ADP + Orthophosphate + Ophthalmate (R10994, EC 6.3.2.3). Catalysed by glutathione synthase: gshB.
* Acyl-[acyl-carrier protein] <=> Acyl phosphate. Acyl-[acyl-carrier protein] + Orthophosphate <=> Acyl phosphate + Acyl-carrier protein (R12240, EC 2.3.1.274). Catalysed by phosphate acyltransferase: plsX (FIV45_08940).
* UDP-N-acetylmuramoyl-L-alanine <=> UDP-N-acetyl-alpha-D-muramoyl-L-alanyl-L-glutamate. ATP + UDP-N-acetylmuramoyl-L-alanine + L-Glutamate <=> ADP + Orthophosphate + UDP-N-acetyl-alpha-D-muramoyl-L-alanyl-L-glutamate (R12272, EC 6.3.2.53). Catalysed by UDP-N-acetylmuramoyl-L-alanine---L-glutamate ligase: FIV45_12580.
* Daidzin <=> Daidzein. Daidzin + H2O <=> Daidzein + beta-D-Glucose (R13051, EC 3.2.1.21). Catalysed by beta-glucosidase: bglX, FIV45_11845; beta-glucosidase: FIV45_02990.
* Acyl-[acyl-carrier protein] + Malonyl-[acyl-carrier protein] <=> 3-Oxoacyl-[acyl-carrier protein] + CO2 + Acyl-carrier protein (R02768, EC 2.3.1.179). Catalysed by 3-oxoacyl-[acyl-carrier-protein] synthase II: fabF.

[Other genes on the map]
* ccoN (FIV45_01255): cytochrome-c oxidase, cbb3-type subunit I [K00404; EC 7.1.1.9]
* ccoO (FIV45_01250): cytochrome-c oxidase, cbb3-type subunit II [K00405]
* ccoP (FIV45_01240): cytochrome-c oxidase, cbb3-type subunit III [K00406]
* FIV45_01245: cbb3-type cytochrome c oxidase subunit 3 [K00407]
* petA (FIV45_08780): ubiquinol-cytochrome c reductase iron-sulfur subunit [K00411; EC 7.1.1.8]
* FIV45_04580: F0F1 ATP synthase subunit A [K02108]
* FIV45_04590: F0F1 ATP synthase subunit B' [K02109]
* FIV45_04595: ATP F0F1 synthase subunit B [K02109]
* FIV45_04585: F0F1 ATP synthase subunit C [K02110]
* FIV45_15735: F0F1 ATP synthase subunit alpha [K02111; EC 7.1.2.2, 7.2.2.1]
* atpD (FIV45_15725): F0F1 ATP synthase subunit beta [K02112; EC 7.1.2.2, 7.2.2.1]
* FIV45_15740: F0F1 ATP synthase subunit delta [K02113]
* FIV45_15720: F0F1 ATP synthase subunit epsilon [K02114]
* FIV45_15730: F0F1 ATP synthase subunit gamma [K02115]
* FIV45_04485: cytochrome c oxidase assembly protein [K02258]
* ctaD (FIV45_04475): cytochrome c oxidase subunit I [K02274; EC 7.1.1.9]
* coxB (FIV45_04470): cytochrome c oxidase subunit II [K02275; EC 7.1.1.9]
* FIV45_04490: cytochrome c oxidase subunit 3 [K02276; EC 7.1.1.9]
* FIV45_04330: penicillin-binding protein 2 [K03587; EC 3.4.16.4]
* FIV45_00055: PBP1A family penicillin-binding protein [K05366; EC 2.4.99.28, 3.4.16.4]
* FIV45_09360: penicillin-binding protein 1A [K05366; EC 2.4.99.28, 3.4.16.4]
* pbpC (FIV45_13165): penicillin-binding protein 1C [K05367; EC 2.4.99.28]
* mrdA (FIV45_04790): penicillin-binding protein 2 [K05515; EC 3.4.16.4]
* FIV45_08130: D-alanyl-D-alanine carboxypeptidase [K07258; EC 3.4.16.4]
* FIV45_03775: cytochrome c family protein [K08738]
* FIV45_13510: cytochrome c family protein [K08738]
* FIV45_16090: hypothetical protein [K24843]
* FIV45_09685: NAD(P)-dependent oxidoreductase [K28561; EC 1.-.-.-]
* FIV45_03300: AGE family epimerase/isomerase [K29027; EC 5.3.1.7]
* FIV45_15970: alpha-hydroxy-acid oxidizing protein [K29125; EC 1.1.5.15]

Name of this pathway: Metabolic pathways - Paremcibacter congregatus
KEGG pathway ecog01100

[Modules complete in this genome]
* Valine/isoleucine biosynthesis, pyruvate => valine / 2-oxobutanoate => isoleucine (M00019)
* Serine biosynthesis, glycerate-3P => serine (M00020)
* Cysteine biosynthesis, serine => cysteine (M00021)
* Shikimate pathway, phosphoenolpyruvate + erythrose-4P => chorismate (M00022)
* Tryptophan biosynthesis, chorismate => tryptophan (M00023)
* Tetrahydrofolate biosynthesis, GTP => THF (M00126)
* Ornithine biosynthesis, glutamate => ornithine (M00028)
* Pyrimidine degradation, uracil => beta-alanine, thymine => 3-aminoisobutanoate (M00046)
* De novo purine biosynthesis, PRPP + glutamine => IMP (M00048)
* Adenine ribonucleotide biosynthesis, IMP => ADP,ATP (M00049)
* Guanine ribonucleotide biosynthesis, IMP => GDP,GTP (M00050)
* Pyrimidine ribonucleotide biosynthesis, UMP => UDP/UTP,CDP/CTP (M00052)
* Cytochrome c oxidase, cbb3-type (M00156)
* Polyamine biosynthesis, arginine => ornithine => putrescine (M00134)
* Ectoine biosynthesis, aspartate => ectoine (M00033)
* Deoxyribonucleotide biosynthesis, ADP/GDP/CDP/UDP => dATP/dGTP/dCTP/dUTP (M00053)
* Leucine degradation, leucine => acetoacetate + acetyl-CoA (M00036)
* beta-Oxidation, acyl-CoA synthesis (M00086)
* C1-unit interconversion, prokaryotes (M00140)
* Histidine degradation, histidine => N-formiminoglutamate => glutamate (M00045)
* NADH:quinone oxidoreductase, prokaryotes (M00144)
* Succinate dehydrogenase, prokaryotes (M00149)
* Citrate cycle, first carbon oxidation, oxaloacetate => 2-oxoglutarate (M00010)
* Citrate cycle, second carbon oxidation, 2-oxoglutarate => oxaloacetate (M00011)
* Glycolysis, core module involving three-carbon compounds (M00002)
* Gluconeogenesis, oxaloacetate => fructose-6P (M00003)
* PRPP biosynthesis, ribose-5P => PRPP (M00005)
* Glycolysis (Embden-Meyerhof pathway), glucose => pyruvate (M00001)
* NAD biosynthesis, aspartate => quinolinate => NAD (M00115)
* Glutathione biosynthesis, glutamate => glutathione (M00118)
* Pentose phosphate pathway, non-oxidative phase, fructose-6P => ribose-5P (M00007)
* Entner-Doudoroff pathway, glucose-6P => glyceraldehyde-3P + pyruvate (M00008)
* Citrate cycle (TCA cycle, Krebs cycle) (M00009)
* Proline biosynthesis, glutamate => proline (M00015)
* Lysine biosynthesis, succinyl-DAP pathway, aspartate => lysine (M00016)
* Threonine biosynthesis, aspartate => homoserine => threonine (M00018)
* Coenzyme A biosynthesis, pantothenate => CoA (M00120)
* Cobalamin biosynthesis, cobyrinate a,c-diamide => cobalamin (M00122)
* Biotin biosynthesis, pimeloyl-ACP/CoA => biotin (M00123)
* Propanoyl-CoA metabolism, propanoyl-CoA => succinyl-CoA (M00741)
* Denitrification, nitrate => nitrogen (M00529)
* Cytochrome c oxidase, prokaryotes (M00155)
* Glycine cleavage system (M00621)
* Assimilatory nitrate reduction, nitrate => ammonia (M00531)
* Isoleucine biosynthesis, threonine => 2-oxobutanoate => isoleucine (M00570)
* F-type ATPase, prokaryotes and chloroplasts (M00157)
* Leucine biosynthesis, 2-oxoisovalerate => 2-oxoisocaproate (M00432)
* Fatty acid biosynthesis, initiation (M00082)
* Fatty acid biosynthesis, elongation (M00083)
* CAM (Crassulacean acid metabolism), dark (M00168)
* Pyruvate oxidation, pyruvate => acetyl-CoA (M00307)
* beta-Oxidation (M00087)
* Phosphatidylethanolamine (PE) biosynthesis, PA => PS => PE (M00093)
* CAM (Crassulacean acid metabolism), light (M00169)
* Arginine biosynthesis, ornithine => arginine (M00844)
* Lipoic acid biosynthesis, plants and bacteria, octanoyl-ACP => dihydrolipoyl-E2/H (M00881)
* Molybdenum cofactor biosynthesis, GTP => molybdenum cofactor (M00880)
* Pyrimidine deoxyribonucleotide biosynthesis, UDP => dTTP (M00938)
* Proline degradation, proline => glutamate (M00970)
* Guanine ribonucleotide degradation, GMP => Urate (M00959)
* UDP-GlcNAc biosynthesis, prokaryotes, Fru-6P => UDP-GlcNAc (M00909)
* Adenine ribonucleotide degradation, AMP => Urate (M00958)
* UDP-MurNAc biosynthesis, Fru-6P => UDP-MurNAc (M00995)
* PreQ1 biosynthesis, GTP => 7-Aminomethyl-7-deazaguanine (M00988)
* GDP-Man biosynthesis, Fru-6P => GDP-Man (M01000)
